One subsystem of consensus_com (YunliEricHsieh/IMIC), a genome-scale metabolic model of an organism or community that the file does not name: 10026 reactions and 4836 genes (part 35 of 47).
The model file names no subsystems; reactions are grouped by the subsystem or pathway that their identifiers have in BiGG, VMH, KEGG or MetaCyc, so a group may be only a fragment of its pathway.

7009. MNXR96710_e6
   H+ [extracellular space] + Chorismate [extracellular space] => MNXM1 [cytosol_6] + MNXM337 [cytosol_6]

7010. MNXR96810_e6
   CO2 [extracellular space] => MNXM13 [cytosol_6]
   Genes: none (spontaneous)

7011. MNXR155349_e6
   H+ [extracellular space] + MNXM728947 [extracellular space] => MNXM1 [cytosol_6] + MNXM728947 [cytosol_6]

7012. MNXR153320_e6
   H+ [extracellular space] + MNXM737241 [extracellular space] => MNXM1 [cytosol_6] + MNXM737241 [cytosol_6]

7013. MNXR142736_e6
   MNXM736134 [cytosol_6] => 5'-deoxyribose [extracellular space]

7014. MNXR97834_e6
   H+ [extracellular space] + MNXM732961 [extracellular space] => MNXM1 [cytosol_6] + MNXM732961 [cytosol_6]

7015. MNXR153497_e6
   MNXM1105936 [cytosol_6] => MNXM1105936 [extracellular space]
   Genes: HLX48_RS02620

7016. MNXR99555_e6
   H+ [extracellular space] + MNXM90827 [cytosol_6] => MNXM1 [cytosol_6] + MNXM90827 [extracellular space]

7017. MNXR192336_e6
   MNXM1105927 [cytosol_6] => MNXM1105927 [extracellular space]
   Genes: HLX48_RS02620

7018. MNXR153730_e6
   H+ [extracellular space] + MNXM1734 [extracellular space] => MNXM1 [cytosol_6] + MNXM1734 [cytosol_6]

7019. MNXR188127_e6
   H+ [extracellular space] + D-Glucuronate [extracellular space] => MNXM1 [cytosol_6] + MNXM1105765 [cytosol_6]
   Genes: HLX48_RS08595 or (HLX48_RS06040 and HLX48_RS06590 and HLX48_RS07280)

7020. MNXR157905_e6
   Glycerophosphoglycerol [extracellular space] + H2O [cytosol_6] => MNXM1 [cytosol_6] + MNXM89612 [cytosol_6] + MNXM66 [cytosol_6]
   Genes: HLX48_RS04855 or HLX48_RS12770

7021. MNXR98641_e6
   H2O [extracellular space] => H2O [cytosol_6]
   Genes: none (spontaneous)

7022. MNXR100622_e6
   H+ [extracellular space] + Hexanoate (n-C6:0) [extracellular space] => MNXM1 [cytosol_6] + MNXM1653 [cytosol_6]
   Genes: HLX48_RS03830

7023. MNXR100676_e6
   H+ [extracellular space] + MNXM353 [cytosol_6] => L-Homoserine [extracellular space] + MNXM1 [cytosol_6]
   Genes: HLX48_RS03245 or HLX48_RS09545

7024. L homoserine via proton symport
   H+ [extracellular space] + L-Homoserine [extracellular space] => H+ [cytosol_14] + L-Homoserine [cytosol_14]

7025. L-homoserineserine efflux via proton symport
   L-Homoserine [cytosol_14] + H+ [extracellular space] => H+ [cytosol_14] + L-Homoserine [extracellular space]
   Genes: HLV39_RS02350 or HLV39_RS03370

7026. MNXR134979_e4
   H+ [extracellular space] + L-Homoserine [extracellular space] => MNXM1 [cytosol_4] + MNXM353 [cytosol_4]

7027. MNXR100676_e4
   H+ [extracellular space] + MNXM353 [cytosol_4] => L-Homoserine [extracellular space] + MNXM1 [cytosol_4]
   Genes: HLX46_RS07945

7028. MNXR134979_e2
   H+ [extracellular space] + L-Homoserine [extracellular space] => MNXM1 [cytosol_2] + MNXM353 [cytosol_2]

7029. MNXR100676_e2
   H+ [extracellular space] + MNXM353 [cytosol_2] => L-Homoserine [extracellular space] + MNXM1 [cytosol_2]
   Genes: HLX44_RS05090 or HLX44_RS13350

7030. MNXR100678_e12
   L-Homoserine [extracellular space] => MNXM353 [cytosol_12]
   Genes: HLV32_RS00960 and HLV32_RS00955

7031. MNXR100678_e12_r
   MNXM353 [cytosol_12] => L-Homoserine [extracellular space]
   Genes: HLV32_RS02805

7032. MNXR191962_e6
   H+ [extracellular space] + MNXM732487 [extracellular space] => MNXM1 [cytosol_6] + MNXM732487 [cytosol_6]
   Genes: HLX48_RS00205

7033. MNXR158974_e6
   Sodium [extracellular space] + MNXM89661 [extracellular space] => MNXM27 [cytosol_6] + MNXM89661 [cytosol_6]
   Genes: HLX48_RS00040 and HLX48_RS00045 and HLX48_RS00050

7034. MNXR100788_e6
   MNXM89661 [extracellular space] => MNXM89661 [cytosol_6]
   Genes: HLX48_RS00040 and HLX48_RS00045 and HLX48_RS00050

7035. MNXR158999_e6
   H+ [extracellular space] + MNXM383 [cytosol_6] => Indole 3 acetate [extracellular space] + MNXM1 [cytosol_6]
   Genes: HLX48_RS05910 or HLX48_RS15040

7036. MNXR101091_e6
   H+ [extracellular space] + MNXM729132 [extracellular space] => MNXM1 [cytosol_6] + MNXM729132 [cytosol_6]
   Genes: HLX48_RS02135

7037. MNXR143249_e6
   2 MNXM739668 [cytosol_6] => Two linked disacharide pentapeptide murein units (uncrosslinked, middle of chain) [extracellular space] + 2 MNXM1 [cytosol_6] + 2 MNXM1137672 [cytosol_6]
   Genes: HLX48_RS10590 or (HLX48_RS04950 and HLX48_RS10590) or (HLX48_RS10590 and HLX48_RS13900) or (HLX48_RS01240 and HLX48_RS04950 and HLX48_RS10590) or (HLX48_RS03815 and HLX48_RS04950 and HLX48_RS10590)

7038. MNXR101950_e6
   Ammonium [extracellular space] => MNXM729302 [cytosol_6]
   Genes: HLX48_RS04520

7039. MNXR101951_e6
   H+ [extracellular space] + MNXM729302 [cytosol_6] => Ammonium [extracellular space] + MNXM1 [cytosol_6]
   Genes: HLX48_RS06525

7040. MNXR101950_e6_r
   MNXM729302 [cytosol_6] => Ammonium [extracellular space]
   Genes: HLX48_RS04520

7041. MNXR101953_e6
   H+ [extracellular space] + Ammonium [extracellular space] => MNXM1 [cytosol_6] + MNXM729302 [cytosol_6]
   Genes: HLX48_RS04520

7042. MNXR101972_e6
   MNXM355 [extracellular space] => MNXM355 [cytosol_6]

7043. MNXR160199_e6
   H+ [extracellular space] + MNXM291 [cytosol_6] => Oxalate [extracellular space] + MNXM1 [cytosol_6]

7044. MNXR102874_e6
   3 Sodium [extracellular space] + Phosphate [extracellular space] => MNXM9 [cytosol_6] + 3 MNXM27 [cytosol_6]
   Genes: HLX48_RS11685

7045. MNXR103388_e6
   P-methyltoluene [extracellular space] => MNXM3685 [cytosol_6]

7046. MNXR157160_e6
   2 4 6 Trinitrotoluene [extracellular space] => MNXM1094296 [cytosol_6]

7047. MNXR102849_e6
   Sodium [extracellular space] + Phosphate [extracellular space] => MNXM9 [cytosol_6] + MNXM27 [cytosol_6]
   Genes: HLX48_RS10390

7048. MNXR102872_c6
   2 H+ [extracellular space] + Phosphate [extracellular space] => 2 MNXM1 [cytosol_6] + MNXM9 [cytosol_6]
   Genes: HLX48_RS10590

7049. MNXR142492_c6
   Ubiquinol-8-e0 [extracellular space] + 2 Cytochrome c3+-e0 [extracellular space] => Ubiquinone-8-e0 [extracellular space] + 2 Cytochrome c2+-e0 [extracellular space] + 2 MNXM1 [cytosol_6]
   Genes: HLX48_RS07650 and HLX48_RS07655

7050. MNXR102090_c6
   O2 [extracellular space] => MNXM735438 [cytosol_6]

7051. MNXR98641_e6_r
   H2O [cytosol_6] => H2O [extracellular space]
   Genes: none (spontaneous)

7052. MNXR98640_c6_r
   Hydrogen peroxide [extracellular space] => MNXM732620 [cytosol_6]

7053. MNXR98640_c6
   MNXM732620 [cytosol_6] => Hydrogen peroxide [extracellular space]

7054. export_MNXM371_6
   MNXM371 [cytosol_6] => MNXM371 [extracellular space]

7055. MNXR94675_e2
   MNXM4939 [extracellular space] => MNXM4939 [cytosol_2]

7056. MNXR94676_e2
   1,2-Diacyl-sn-glycerol (ditetradecanoyl, n-C14:0) [extracellular space] => MNXM2902 [cytosol_2]

7057. MNXR94677_e2
   MNXM4940 [extracellular space] => MNXM4940 [cytosol_2]

7058. MNXR94678_e2
   1,2-Diacyl-sn-glycerol (dihexadecanoyl, n-C16:0) [extracellular space] => MNXM3132 [cytosol_2]

7059. MNXR94679_e2
   MNXM3774 [extracellular space] => MNXM3774 [cytosol_2]

7060. MNXR94680_e2
   1,2-Diacyl-sn-glycerol (dioctadecanoyl, n-C18:0) [extracellular space] => MNXM4217 [cytosol_2]

7061. MNXR94681_e2
   1,2-Diacyl-sn-glycerol (dioctadec-11-enoyl, n-C18:1) [extracellular space] => MNXM3775 [cytosol_2]

7062. MNXR153845_e2
   H+ [extracellular space] + MNXM936 [extracellular space] => MNXM1 [cytosol_2] + MNXM936 [cytosol_2]

7063. MNXR94750_e2
   MNXM34808 [extracellular space] => MNXM34808 [cytosol_2]

7064. MNXR94752_e2
   MNXM3447 [extracellular space] => MNXM3447 [cytosol_2]

7065. MNXR94754_e2
   2-Acyl-sn-glycero-3-phosphoethanolamine (n-C16:1) [extracellular space] => MNXM3448 [cytosol_2]

7066. MNXR94764_e2
   MNXM3450 [extracellular space] => MNXM3450 [cytosol_2]

7067. MNXR94765_e2
   MNXM34739 [extracellular space] => MNXM34739 [cytosol_2]

7068. MNXR94766_e2
   MNXM3452 [extracellular space] => MNXM3452 [cytosol_2]

7069. MNXR94767_e2
   2-Acyl-sn-glycero-3-phosphoglycerol (n-C16:0) [extracellular space] => MNXM34740 [cytosol_2]

7070. MNXR94768_e2
   2-Acyl-sn-glycero-3-phosphoglycerol (n-C16:1) [extracellular space] => MNXM3453 [cytosol_2]

7071. MNXR94769_e2
   2-Acyl-sn-glycero-3-phosphoglycerol (n-C18:0) [extracellular space] => MNXM729358 [cytosol_2]

7072. MNXR94770_e2
   2-Acyl-sn-glycero-3-phosphoglycerol (n-C18:1) [extracellular space] => MNXM3455 [cytosol_2]

7073. MNXR190432_e2
   H+ [extracellular space] + MNXM1102173 [extracellular space] => MNXM1 [cytosol_2] + MNXM1102173 [cytosol_2]

7074. MNXR94860_e2
   H+ [extracellular space] + MNXM2182 [extracellular space] => MNXM1 [cytosol_2] + MNXM2182 [cytosol_2]

7075. MNXR190464_e2
   H+ [extracellular space] + MNXM1102189 [extracellular space] => MNXM1 [cytosol_2] + MNXM1102189 [cytosol_2]

7076. MNXR154179_e2
   H+ [extracellular space] + 4-aminobenzoate-glutamate [extracellular space] => MNXM1 [cytosol_2] + MNXM1092497 [cytosol_2]
   Genes: HLX44_RS04300

7077. MNXR190113_e2
   H+ [extracellular space] + MNXM1106047 [extracellular space] => MNXM1 [cytosol_2] + MNXM1106047 [cytosol_2]
   Genes: HLX44_RS11335

7078. MNXR95496_e2
   Acetamide [extracellular space] => MNXM4428 [cytosol_2]

7079. MNXR152903_e2
   H+ [extracellular space] + N-Acetyl-D-glucosamine(anhydrous)N-Acetylmuramyl-tetrapeptide [extracellular space] => MNXM1 [cytosol_2] + MNXM739017 [cytosol_2]

7080. MNXR96212_e2
   H+ [extracellular space] + MNXM144 [extracellular space] => MNXM1 [cytosol_2] + MNXM144 [cytosol_2]
   Genes: HLX44_RS21385

7081. MNXR155310_e2
   H+ [extracellular space] + MNXM8372 [cytosol_2] => Carboxymycobactin T (R=8 carbon, final carbon is carboxyl group) [extracellular space] + MNXM1 [cytosol_2]

7082. MNXR96810_e2
   CO2 [extracellular space] => MNXM13 [cytosol_2]
   Genes: none (spontaneous)

7083. MNXR97209_e2
   H+ [extracellular space] + MNXM704 [extracellular space] => MNXM1 [cytosol_2] + MNXM704 [cytosol_2]
   Genes: HLX44_RS06790 or HLX44_RS11380 or HLX44_RS19590

7084. MNXR97210_e2
   H+ [extracellular space] + Dodecanoate (n-C12:0) [extracellular space] => MNXM1 [cytosol_2] + MNXM402 [cytosol_2]

7085. MNXR138207_e2
   H+ [extracellular space] + MNXM440 [extracellular space] => MNXM1 [cytosol_2] + MNXM440 [cytosol_2]
   Genes: HLX44_RS09845

7086. MNXR153320_e2
   H+ [extracellular space] + MNXM737241 [extracellular space] => MNXM1 [cytosol_2] + MNXM737241 [cytosol_2]

7087. MNXR142736_e2
   MNXM736134 [cytosol_2] => 5'-deoxyribose [extracellular space]

7088. MNXR97834_e2
   H+ [extracellular space] + MNXM732961 [extracellular space] => MNXM1 [cytosol_2] + MNXM732961 [cytosol_2]

7089. MNXR99656_e2
   H+ [extracellular space] + MNXM1742 [extracellular space] => MNXM1 [cytosol_2] + MNXM1742 [cytosol_2]

7090. MNXR153730_e2
   H+ [extracellular space] + MNXM1734 [extracellular space] => MNXM1 [cytosol_2] + MNXM1734 [cytosol_2]
   Genes: HLX44_RS10785

7091. MNXR178648_e2
   H+ [extracellular space] + MNXM112 [extracellular space] => MNXM1 [cytosol_2] + MNXM112 [cytosol_2]
   Genes: HLX44_RS11335

7092. MNXR157750_e2
   H+ [extracellular space] + MNXM1105027 [extracellular space] => MNXM1 [cytosol_2] + MNXM1105027 [cytosol_2]
   Genes: HLX44_RS11335

7093. MNXR188127_e2
   H+ [extracellular space] + D-Glucuronate [extracellular space] => MNXM1 [cytosol_2] + MNXM1105765 [cytosol_2]
   Genes: HLX44_RS03195 or HLX44_RS18135

7094. MNXR98641_e2
   H2O [extracellular space] => H2O [cytosol_2]
   Genes: none (spontaneous)

7095. MNXR191962_e2
   H+ [extracellular space] + MNXM732487 [extracellular space] => MNXM1 [cytosol_2] + MNXM732487 [cytosol_2]
   Genes: HLX44_RS08620 or HLX44_RS13540

7096. MNXR156846_e2
   MNXM1093220 [cytosol_2] => MNXM1093220 [extracellular space]

7097. MNXR158999_e2
   H+ [extracellular space] + MNXM383 [cytosol_2] => Indole 3 acetate [extracellular space] + MNXM1 [cytosol_2]

7098. MNXR101091_e2
   H+ [extracellular space] + MNXM729132 [extracellular space] => MNXM1 [cytosol_2] + MNXM729132 [cytosol_2]
   Genes: HLX44_RS19730

7099. MNXR159575_e2
   H+ [extracellular space] + MNXM3509 [extracellular space] => MNXM1 [cytosol_2] + MNXM3509 [cytosol_2]

7100. MNXR143249_e2
   2 MNXM739668 [cytosol_2] => Two linked disacharide pentapeptide murein units (uncrosslinked, middle of chain) [extracellular space] + 2 MNXM1 [cytosol_2] + 2 MNXM1137672 [cytosol_2]
   Genes: HLX44_RS14005 or HLX44_RS17245 or HLX44_RS17225 or HLX44_RS19790

7101. MNXR178677_e2
   H+ [extracellular space] + Sodium [extracellular space] => MNXM1 [cytosol_2] + MNXM27 [cytosol_2]
   Genes: HLX44_RS06960

7102. MNXR101950_e2
   Ammonium [extracellular space] => MNXM729302 [cytosol_2]
   Genes: HLX44_RS15915

7103. MNXR101951_e2
   H+ [extracellular space] + MNXM729302 [cytosol_2] => Ammonium [extracellular space] + MNXM1 [cytosol_2]
   Genes: HLX44_RS06960

7104. MNXR101950_e2_r
   MNXM729302 [cytosol_2] => Ammonium [extracellular space]
   Genes: HLX44_RS15915

7105. MNXR102846_e2
   Pimelate [extracellular space] => MNXM2555 [cytosol_2]

7106. MNXR102872_e2
   H+ [extracellular space] + Phosphate [extracellular space] => MNXM1 [cytosol_2] + MNXM9 [cytosol_2]
   Genes: HLX44_RS03180

7107. MNXR102874_e2
   3 Sodium [extracellular space] + Phosphate [extracellular space] => MNXM9 [cytosol_2] + 3 MNXM27 [cytosol_2]
   Genes: HLX44_RS12785

7108. MNXR104393_e2
   H+ [extracellular space] + MNXM602 [extracellular space] => MNXM1 [cytosol_2] + MNXM602 [cytosol_2]

7109. MNXR157160_e2
   2 4 6 Trinitrotoluene [extracellular space] => MNXM1094296 [cytosol_2]

7110. MNXR146723_e2
   H+ [extracellular space] + MNXM1105965 [extracellular space] => MNXM1 [cytosol_2] + MNXM1105965 [cytosol_2]
   Genes: HLX44_RS14155

7111. MNXR102849_e2
   Sodium [extracellular space] + Phosphate [extracellular space] => MNXM9 [cytosol_2] + MNXM27 [cytosol_2]
   Genes: HLX44_RS19220

7112. MNXR101953_c2
   H+ [extracellular space] + Ammonium [extracellular space] => MNXM1 [cytosol_2] + MNXM729302 [cytosol_2]
   Genes: HLX44_RS15915

7113. MNXR137050_c2
   H+ [extracellular space] + MNXM1105684 [cytosol_2] => D-Glucosamine [extracellular space] + MNXM1 [cytosol_2]
   Genes: HLX44_RS17605

7114. MNXR102090_c2
   O2 [extracellular space] => MNXM735438 [cytosol_2]

7115. MNXR98641_e2_r
   H2O [cytosol_2] => H2O [extracellular space]
   Genes: none (spontaneous)

7116. MNXR98640_c2_r
   Hydrogen peroxide [extracellular space] => MNXM732620 [cytosol_2]

7117. MNXR98640_c2
   MNXM732620 [cytosol_2] => Hydrogen peroxide [extracellular space]

7118. export_MNXM732620_2
   MNXM732620 [cytosol_2] => Hydrogen peroxide [extracellular space]

7119. MNXR94675_e5
   MNXM4939 [extracellular space] => MNXM4939 [cytosol_5]

7120. MNXR94676_e5
   1,2-Diacyl-sn-glycerol (ditetradecanoyl, n-C14:0) [extracellular space] => MNXM2902 [cytosol_5]

7121. MNXR94677_e5
   MNXM4940 [extracellular space] => MNXM4940 [cytosol_5]

7122. MNXR94678_e5
   1,2-Diacyl-sn-glycerol (dihexadecanoyl, n-C16:0) [extracellular space] => MNXM3132 [cytosol_5]

7123. MNXR94679_e5
   MNXM3774 [extracellular space] => MNXM3774 [cytosol_5]

7124. MNXR94680_e5
   1,2-Diacyl-sn-glycerol (dioctadecanoyl, n-C18:0) [extracellular space] => MNXM4217 [cytosol_5]

7125. MNXR94681_e5
   1,2-Diacyl-sn-glycerol (dioctadec-11-enoyl, n-C18:1) [extracellular space] => MNXM3775 [cytosol_5]

7126. MNXR153845_e5
   H+ [extracellular space] + MNXM936 [extracellular space] => MNXM1 [cytosol_5] + MNXM936 [cytosol_5]

7127. MNXR94750_e5
   MNXM34808 [extracellular space] => MNXM34808 [cytosol_5]

7128. MNXR94752_e5
   MNXM3447 [extracellular space] => MNXM3447 [cytosol_5]

7129. MNXR94754_e5
   2-Acyl-sn-glycero-3-phosphoethanolamine (n-C16:1) [extracellular space] => MNXM3448 [cytosol_5]

7130. MNXR94764_e5
   MNXM3450 [extracellular space] => MNXM3450 [cytosol_5]

7131. MNXR94765_e5
   MNXM34739 [extracellular space] => MNXM34739 [cytosol_5]

7132. MNXR94766_e5
   MNXM3452 [extracellular space] => MNXM3452 [cytosol_5]

7133. MNXR94767_e5
   2-Acyl-sn-glycero-3-phosphoglycerol (n-C16:0) [extracellular space] => MNXM34740 [cytosol_5]

7134. MNXR94768_e5
   2-Acyl-sn-glycero-3-phosphoglycerol (n-C16:1) [extracellular space] => MNXM3453 [cytosol_5]

7135. MNXR94769_e5
   2-Acyl-sn-glycero-3-phosphoglycerol (n-C18:0) [extracellular space] => MNXM729358 [cytosol_5]

7136. MNXR94770_e5
   2-Acyl-sn-glycero-3-phosphoglycerol (n-C18:1) [extracellular space] => MNXM3455 [cytosol_5]

7137. MNXR94860_e5
   H+ [extracellular space] + MNXM2182 [extracellular space] => MNXM1 [cytosol_5] + MNXM2182 [cytosol_5]

7138. MNXR190464_e5
   H+ [extracellular space] + MNXM1102189 [extracellular space] => MNXM1 [cytosol_5] + MNXM1102189 [cytosol_5]
   Genes: HLX47_RS12715

7139. MNXR154001_e5
   H+ [extracellular space] + MNXM1091950 [extracellular space] => MNXM1 [cytosol_5] + MNXM1091950 [cytosol_5]

7140. MNXR154179_e5
   H+ [extracellular space] + 4-aminobenzoate-glutamate [extracellular space] => MNXM1 [cytosol_5] + MNXM1092497 [cytosol_5]

7141. MNXR95189_e5
   H+ [extracellular space] + MNXM1018 [extracellular space] => MNXM1 [cytosol_5] + MNXM1018 [cytosol_5]
   Genes: HLX47_RS12220

7142. MNXR190113_e5
   H+ [extracellular space] + MNXM1106047 [extracellular space] => MNXM1 [cytosol_5] + MNXM1106047 [cytosol_5]
   Genes: HLX47_RS04105

7143. MNXR154366_e5
   Sodium [extracellular space] + MNXM1092518 [extracellular space] => MNXM1092518 [cytosol_5] + MNXM27 [cytosol_5]
   Genes: HLX47_RS01905

7144. MNXR95381_e5
   MNXM1092518 [extracellular space] => MNXM1092518 [cytosol_5]
   Genes: HLX47_RS01905

7145. MNXR95496_e5
   Acetamide [extracellular space] => MNXM4428 [cytosol_5]
   Genes: HLX47_RS00745

7146. MNXR152903_e5
   H+ [extracellular space] + N-Acetyl-D-glucosamine(anhydrous)N-Acetylmuramyl-tetrapeptide [extracellular space] => MNXM1 [cytosol_5] + MNXM739017 [cytosol_5]
   Genes: HLX47_RS06890 or HLX47_RS09140 or HLX47_RS12000

7147. MNXR124017_e5
   MNXM30887 [cytosol_5] => (2R,4S)-2-methyl-2,3,3,4-tetrahydroxytetrahydrofuran [extracellular space]
   Genes: HLX47_RS05455 or HLX47_RS10235

7148. MNXR96212_e5
   H+ [extracellular space] + MNXM144 [extracellular space] => MNXM1 [cytosol_5] + MNXM144 [cytosol_5]
   Genes: HLX47_RS05580

7149. MNXR96810_e5
   CO2 [extracellular space] => MNXM13 [cytosol_5]
   Genes: HLX47_RS09270

7150. MNXR96810_e5_r
   MNXM13 [cytosol_5] => CO2 [extracellular space]

7151. export_MNXM13_5
   MNXM13 [cytosol_5] => CO2 [extracellular space]

7152. MNXR97209_e5
   H+ [extracellular space] + MNXM704 [extracellular space] => MNXM1 [cytosol_5] + MNXM704 [cytosol_5]

7153. MNXR97210_e5
   H+ [extracellular space] + Dodecanoate (n-C12:0) [extracellular space] => MNXM1 [cytosol_5] + MNXM402 [cytosol_5]
   Genes: HLX47_RS05470

7154. MNXR138207_e5
   H+ [extracellular space] + MNXM440 [extracellular space] => MNXM1 [cytosol_5] + MNXM440 [cytosol_5]
   Genes: HLX47_RS11175

7155. MNXR97465_e5
   H+ [extracellular space] + MNXM935 [extracellular space] => MNXM1 [cytosol_5] + MNXM935 [cytosol_5]
   Genes: HLX47_RS00625

7156. MNXR142736_e5
   MNXM736134 [cytosol_5] => 5'-deoxyribose [extracellular space]
   Genes: HLX47_RS10600

7157. MNXR97834_e5
   H+ [extracellular space] + MNXM732961 [extracellular space] => MNXM1 [cytosol_5] + MNXM732961 [cytosol_5]
   Genes: HLX47_RS10465

7158. MNXR153730_e5
   H+ [extracellular space] + MNXM1734 [extracellular space] => MNXM1 [cytosol_5] + MNXM1734 [cytosol_5]

7159. MNXR178648_e5
   H+ [extracellular space] + MNXM112 [extracellular space] => MNXM1 [cytosol_5] + MNXM112 [cytosol_5]
   Genes: HLX47_RS00360

7160. MNXR188127_e5
   H+ [extracellular space] + D-Glucuronate [extracellular space] => MNXM1 [cytosol_5] + MNXM1105765 [cytosol_5]
   Genes: HLX47_RS09220 or (HLX47_RS03940 and HLX47_RS09260 and HLX47_RS10145 and HLX47_RS10150) or (HLX47_RS05760 and HLX47_RS09260 and HLX47_RS10145 and HLX47_RS10150)

7161. MNXR157905_e5
   Glycerophosphoglycerol [extracellular space] + H2O [cytosol_5] => MNXM1 [cytosol_5] + MNXM89612 [cytosol_5] + MNXM66 [cytosol_5]

7162. MNXR98641_e5
   H2O [extracellular space] => H2O [cytosol_5]
   Genes: HLX47_RS02705

7163. MNXR191962_e5
   H+ [extracellular space] + MNXM732487 [extracellular space] => MNXM1 [cytosol_5] + MNXM732487 [cytosol_5]
   Genes: HLX47_RS10330

7164. MNXR158974_e5
   Sodium [extracellular space] + MNXM89661 [extracellular space] => MNXM27 [cytosol_5] + MNXM89661 [cytosol_5]
   Genes: HLX47_RS05740

7165. MNXR100788_e5
   MNXM89661 [extracellular space] => MNXM89661 [cytosol_5]
   Genes: HLX47_RS05740

7166. MNXR101091_e5
   H+ [extracellular space] + MNXM729132 [extracellular space] => MNXM1 [cytosol_5] + MNXM729132 [cytosol_5]
   Genes: HLX47_RS08100

7167. MNXR143249_e5
   2 MNXM739668 [cytosol_5] => Two linked disacharide pentapeptide murein units (uncrosslinked, middle of chain) [extracellular space] + 2 MNXM1 [cytosol_5] + 2 MNXM1137672 [cytosol_5]

7168. MNXR178677_e5
   H+ [extracellular space] + Sodium [extracellular space] => MNXM1 [cytosol_5] + MNXM27 [cytosol_5]
   Genes: HLX47_RS02575

7169. MNXR101950_e5
   Ammonium [extracellular space] => MNXM729302 [cytosol_5]
   Genes: HLX47_RS03970

7170. MNXR101950_e5_r
   MNXM729302 [cytosol_5] => Ammonium [extracellular space]
   Genes: HLX47_RS11680

7171. MNXR102872_e5
   H+ [extracellular space] + Phosphate [extracellular space] => MNXM1 [cytosol_5] + MNXM9 [cytosol_5]

7172. MNXR157160_e5
   2 4 6 Trinitrotoluene [extracellular space] => MNXM1094296 [cytosol_5]

7173. MNXR102849_e5
   Sodium [extracellular space] + Phosphate [extracellular space] => MNXM9 [cytosol_5] + MNXM27 [cytosol_5]
   Genes: HLX47_RS06300 or HLX47_RS11920

7174. MNXR137050_c5
   H+ [extracellular space] + MNXM1105684 [cytosol_5] => D-Glucosamine [extracellular space] + MNXM1 [cytosol_5]
   Genes: HLX47_RS04570 or HLX47_RS05395

7175. MNXR102874_c5
   3 Sodium [extracellular space] + Phosphate [extracellular space] => MNXM9 [cytosol_5] + 3 MNXM27 [cytosol_5]
   Genes: HLX47_RS09865

7176. MNXR102090_c5
   O2 [extracellular space] => MNXM735438 [cytosol_5]
   Genes: HLX47_RS02720

7177. MNXR98641_e5_r
   H2O [cytosol_5] => H2O [extracellular space]
   Genes: HLX47_RS02705

7178. MNXR98640_c5_r
   Hydrogen peroxide [extracellular space] => MNXM732620 [cytosol_5]

7179. MNXR98640_c5
   MNXM732620 [cytosol_5] => Hydrogen peroxide [extracellular space]

7180. export_MNXM146119_5
   MNXM146119 [cytosol_5] => MNXM146119 [extracellular space]

7181. export_MNXM962_5
   MNXM962 [cytosol_5] => MNXM962 [extracellular space]

7182. MNXR94675_e1
   MNXM4939 [extracellular space] => MNXM4939 [cytosol_1]

7183. MNXR94676_e1
   1,2-Diacyl-sn-glycerol (ditetradecanoyl, n-C14:0) [extracellular space] => MNXM2902 [cytosol_1]

7184. MNXR94679_e1
   MNXM3774 [extracellular space] => MNXM3774 [cytosol_1]

7185. MNXR94680_e1
   1,2-Diacyl-sn-glycerol (dioctadecanoyl, n-C18:0) [extracellular space] => MNXM4217 [cytosol_1]

7186. MNXR94681_e1
   1,2-Diacyl-sn-glycerol (dioctadec-11-enoyl, n-C18:1) [extracellular space] => MNXM3775 [cytosol_1]

7187. MNXR94750_e1
   MNXM34808 [extracellular space] => MNXM34808 [cytosol_1]

7188. MNXR94752_e1
   MNXM3447 [extracellular space] => MNXM3447 [cytosol_1]

7189. MNXR94754_e1
   2-Acyl-sn-glycero-3-phosphoethanolamine (n-C16:1) [extracellular space] => MNXM3448 [cytosol_1]

7190. MNXR94765_e1
   MNXM34739 [extracellular space] => MNXM34739 [cytosol_1]

7191. MNXR94767_e1
   2-Acyl-sn-glycero-3-phosphoglycerol (n-C16:0) [extracellular space] => MNXM34740 [cytosol_1]

7192. MNXR94768_e1
   2-Acyl-sn-glycero-3-phosphoglycerol (n-C16:1) [extracellular space] => MNXM3453 [cytosol_1]

7193. MNXR94769_e1
   2-Acyl-sn-glycero-3-phosphoglycerol (n-C18:0) [extracellular space] => MNXM729358 [cytosol_1]

7194. MNXR94770_e1
   2-Acyl-sn-glycero-3-phosphoglycerol (n-C18:1) [extracellular space] => MNXM3455 [cytosol_1]

7195. MNXR152903_e1
   H+ [extracellular space] + N-Acetyl-D-glucosamine(anhydrous)N-Acetylmuramyl-tetrapeptide [extracellular space] => MNXM1 [cytosol_1] + MNXM739017 [cytosol_1]
   Genes: HLX43_00395

7196. MNXR124017_e1
   MNXM30887 [cytosol_1] => (2R,4S)-2-methyl-2,3,3,4-tetrahydroxytetrahydrofuran [extracellular space]
   Genes: HLX43_07200

7197. MNXR96212_e1
   H+ [extracellular space] + MNXM144 [extracellular space] => MNXM1 [cytosol_1] + MNXM144 [cytosol_1]
   Genes: HLX43_04060

7198. MNXR155193_e1
   H2O [cytosol_1] + 4 MNXM1104702 [cytosol_1] => Cellulose (n=4 repeating units) [extracellular space] + 4 MNXM1 [cytosol_1] + 4 MNXM1102128 [cytosol_1]
   Genes: HLX43_04685 or (HLX43_04665 and HLX43_04685) or (HLX43_04680 and HLX43_04685) or (HLX43_04665 and HLX43_04680 and HLX43_04685)

7199. MNXR96810_e1
   CO2 [extracellular space] => MNXM13 [cytosol_1]
   Genes: HLX43_01480

7200. MNXR153320_e1
   H+ [extracellular space] + MNXM737241 [extracellular space] => MNXM1 [cytosol_1] + MNXM737241 [cytosol_1]
   Genes: HLX43_12575

7201. MNXR155818_e1
   MNXM1108056 [cytosol_1] => MNXM1108056 [extracellular space]
   Genes: HLX43_15095

7202. MNXR137754_e1
   H+ [extracellular space] + MNXM1021 [extracellular space] => MNXM1 [cytosol_1] + MNXM1021 [cytosol_1]
   Genes: HLX43_05725

7203. MNXR98641_e1
   H2O [extracellular space] => H2O [cytosol_1]
   Genes: none (spontaneous)

7204. MNXR191962_e1
   H+ [extracellular space] + MNXM732487 [extracellular space] => MNXM1 [cytosol_1] + MNXM732487 [cytosol_1]

7205. MNXR100787_e1
   H+ [extracellular space] + MNXM89661 [extracellular space] => MNXM1 [cytosol_1] + MNXM89661 [cytosol_1]
   Genes: HLX43_03700

7206. MNXR101091_e1
   H+ [extracellular space] + MNXM729132 [extracellular space] => MNXM1 [cytosol_1] + MNXM729132 [cytosol_1]
   Genes: HLX43_06525

7207. MNXR159575_e1
   H+ [extracellular space] + MNXM3509 [extracellular space] => MNXM1 [cytosol_1] + MNXM3509 [cytosol_1]
   Genes: HLX43_02350

7208. MNXR143249_e1
   2 MNXM739668 [cytosol_1] => Two linked disacharide pentapeptide murein units (uncrosslinked, middle of chain) [extracellular space] + 2 MNXM1 [cytosol_1] + 2 MNXM1137672 [cytosol_1]
   Genes: HLX43_02350 or HLX43_14345 or (HLX43_02350 and HLX43_14345)

7209. MNXR101950_e1
   Ammonium [extracellular space] => MNXM729302 [cytosol_1]
   Genes: HLX43_01480

7210. MNXR101950_e1_r
   MNXM729302 [cytosol_1] => Ammonium [extracellular space]
   Genes: HLX43_13700

7211. MNXR102101_e1
   2 H+ [extracellular space] + MNXM46 [extracellular space] => 2 MNXM1 [cytosol_1] + MNXM46 [cytosol_1]
   Genes: HLX43_02410 and HLX43_02415 and HLX43_02420

7212. MNXR102229_e1
   2 H+ [extracellular space] + MNXM235 [extracellular space] => 2 MNXM1 [cytosol_1] + MNXM235 [cytosol_1]
   Genes: HLX43_09005

7213. MNXR102872_e1
   H+ [extracellular space] + Phosphate [extracellular space] => MNXM1 [cytosol_1] + MNXM9 [cytosol_1]
   Genes: HLX43_08640

7214. MNXR102874_e1
   3 Sodium [extracellular space] + Phosphate [extracellular space] => MNXM9 [cytosol_1] + 3 MNXM27 [cytosol_1]
   Genes: HLX43_03390

7215. MNXR146674_e1
   Undecaprenyl phosphate [extracellular space] => MNXM733031 [cytosol_1]
   Genes: HLX43_14015

7216. MNXR146723_e1
   H+ [extracellular space] + MNXM1105965 [extracellular space] => MNXM1 [cytosol_1] + MNXM1105965 [cytosol_1]
   Genes: HLX43_07275

7217. MNXR102849_e1
   Sodium [extracellular space] + Phosphate [extracellular space] => MNXM9 [cytosol_1] + MNXM27 [cytosol_1]
   Genes: HLX43_03190 or HLX43_05925

7218. MNXR101953_c1
   H+ [extracellular space] + Ammonium [extracellular space] => MNXM1 [cytosol_1] + MNXM729302 [cytosol_1]
   Genes: HLX43_06115 or HLX43_14300

7219. MNXR137050_c1
   H+ [extracellular space] + MNXM1105684 [cytosol_1] => D-Glucosamine [extracellular space] + MNXM1 [cytosol_1]
   Genes: HLX43_04355 or HLX43_05430

7220. MNXR102090_c1
   O2 [extracellular space] => MNXM735438 [cytosol_1]
   Genes: HLX51_05975 and HLX51_08190 and HLX51_06330 or HLX51_04005

7221. MNXR98641_e1_r
   H2O [cytosol_1] => H2O [extracellular space]
   Genes: none (spontaneous)

7222. MNXR98640_c1_r
   Hydrogen peroxide [extracellular space] => MNXM732620 [cytosol_1]

7223. MNXR98640_c1
   MNXM732620 [cytosol_1] => Hydrogen peroxide [extracellular space]

7224. export_MNXM962_1
   MNXM962 [cytosol_1] => MNXM962 [extracellular space]

7225. MNXR94675_e12
   MNXM4939 [extracellular space] => MNXM4939 [cytosol_12]

7226. MNXR94676_e12
   1,2-Diacyl-sn-glycerol (ditetradecanoyl, n-C14:0) [extracellular space] => MNXM2902 [cytosol_12]

7227. MNXR94677_e12
   MNXM4940 [extracellular space] => MNXM4940 [cytosol_12]

7228. MNXR94678_e12
   1,2-Diacyl-sn-glycerol (dihexadecanoyl, n-C16:0) [extracellular space] => MNXM3132 [cytosol_12]

7229. MNXR94679_e12
   MNXM3774 [extracellular space] => MNXM3774 [cytosol_12]

7230. MNXR94680_e12
   1,2-Diacyl-sn-glycerol (dioctadecanoyl, n-C18:0) [extracellular space] => MNXM4217 [cytosol_12]

7231. MNXR94681_e12
   1,2-Diacyl-sn-glycerol (dioctadec-11-enoyl, n-C18:1) [extracellular space] => MNXM3775 [cytosol_12]

7232. MNXR153845_e12
   H+ [extracellular space] + MNXM936 [extracellular space] => MNXM1 [cytosol_12] + MNXM936 [cytosol_12]

7233. MNXR94750_e12
   MNXM34808 [extracellular space] => MNXM34808 [cytosol_12]

7234. MNXR94752_e12
   MNXM3447 [extracellular space] => MNXM3447 [cytosol_12]

7235. MNXR94754_e12
   2-Acyl-sn-glycero-3-phosphoethanolamine (n-C16:1) [extracellular space] => MNXM3448 [cytosol_12]

7236. MNXR94764_e12
   MNXM3450 [extracellular space] => MNXM3450 [cytosol_12]

7237. MNXR94765_e12
   MNXM34739 [extracellular space] => MNXM34739 [cytosol_12]

7238. MNXR94766_e12
   MNXM3452 [extracellular space] => MNXM3452 [cytosol_12]

7239. MNXR94767_e12
   2-Acyl-sn-glycero-3-phosphoglycerol (n-C16:0) [extracellular space] => MNXM34740 [cytosol_12]

7240. MNXR94768_e12
   2-Acyl-sn-glycero-3-phosphoglycerol (n-C16:1) [extracellular space] => MNXM3453 [cytosol_12]

7241. MNXR94769_e12
   2-Acyl-sn-glycero-3-phosphoglycerol (n-C18:0) [extracellular space] => MNXM729358 [cytosol_12]

7242. MNXR94770_e12
   2-Acyl-sn-glycero-3-phosphoglycerol (n-C18:1) [extracellular space] => MNXM3455 [cytosol_12]

7243. MNXR154179_e12
   H+ [extracellular space] + 4-aminobenzoate-glutamate [extracellular space] => MNXM1 [cytosol_12] + MNXM1092497 [cytosol_12]

7244. MNXR95189_e12
   H+ [extracellular space] + MNXM1018 [extracellular space] => MNXM1 [cytosol_12] + MNXM1018 [cytosol_12]

7245. MNXR190113_e12
   H+ [extracellular space] + MNXM1106047 [extracellular space] => MNXM1 [cytosol_12] + MNXM1106047 [cytosol_12]

7246. MNXR95496_e12
   Acetamide [extracellular space] => MNXM4428 [cytosol_12]
   Genes: HLV32_RS00875

7247. MNXR152903_e12
   H+ [extracellular space] + N-Acetyl-D-glucosamine(anhydrous)N-Acetylmuramyl-tetrapeptide [extracellular space] => MNXM1 [cytosol_12] + MNXM739017 [cytosol_12]
   Genes: HLV32_RS07555

7248. MNXR96071_e12
   Sodium [extracellular space] + MNXM739275 [cytosol_12] => Arsenite [extracellular space] + MNXM27 [cytosol_12]
   Genes: HLV32_RS01350

7249. MNXR96810_e12
   CO2 [extracellular space] => MNXM13 [cytosol_12]

7250. MNXR97209_e12
   H+ [extracellular space] + MNXM704 [extracellular space] => MNXM1 [cytosol_12] + MNXM704 [cytosol_12]

7251. MNXR97210_e12
   H+ [extracellular space] + Dodecanoate (n-C12:0) [extracellular space] => MNXM1 [cytosol_12] + MNXM402 [cytosol_12]

7252. MNXR138207_e12
   H+ [extracellular space] + MNXM440 [extracellular space] => MNXM1 [cytosol_12] + MNXM440 [cytosol_12]
   Genes: HLV32_RS08010

7253. MNXR153320_e12
   H+ [extracellular space] + MNXM737241 [extracellular space] => MNXM1 [cytosol_12] + MNXM737241 [cytosol_12]
   Genes: HLV32_RS07475

7254. MNXR155818_e12
   MNXM1108056 [cytosol_12] => MNXM1108056 [extracellular space]
   Genes: HLV32_RS01555

7255. MNXR97465_e12
   H+ [extracellular space] + MNXM935 [extracellular space] => MNXM1 [cytosol_12] + MNXM935 [cytosol_12]
   Genes: HLV32_RS07060

7256. MNXR142736_e12
   MNXM736134 [cytosol_12] => 5'-deoxyribose [extracellular space]
   Genes: HLV32_RS05145 or HLV32_RS12075

7257. MNXR153730_e12
   H+ [extracellular space] + MNXM1734 [extracellular space] => MNXM1 [cytosol_12] + MNXM1734 [cytosol_12]

7258. MNXR178648_e12
   H+ [extracellular space] + MNXM112 [extracellular space] => MNXM1 [cytosol_12] + MNXM112 [cytosol_12]
   Genes: HLV32_RS02085 or HLV32_RS04310 or HLV32_RS09740 or HLV32_RS11670

7259. MNXR157750_e12
   H+ [extracellular space] + MNXM1105027 [extracellular space] => MNXM1 [cytosol_12] + MNXM1105027 [cytosol_12]
   Genes: HLV32_RS07090

7260. MNXR188127_e12
   H+ [extracellular space] + D-Glucuronate [extracellular space] => MNXM1 [cytosol_12] + MNXM1105765 [cytosol_12]
   Genes: HLV32_RS06575 or HLV32_RS07940 or HLV32_RS09740 or (HLV32_RS06575 and HLV32_RS10735) or (HLV32_RS06575 and HLV32_RS11670) or (HLV32_RS00395 and HLV32_RS11670 and HLV32_RS11675) or (HLV32_RS00390 and HLV32_RS11670 and HLV32_RS11675) or (HLV32_RS00385 and HLV32_RS11670 and HLV32_RS11675)

7261. MNXR98641_e12
   H2O [extracellular space] => H2O [cytosol_12]
   Genes: none (spontaneous)

7262. MNXR191962_e12
   H+ [extracellular space] + MNXM732487 [extracellular space] => MNXM1 [cytosol_12] + MNXM732487 [cytosol_12]
   Genes: HLV32_RS10585

7263. MNXR101091_e12
   H+ [extracellular space] + MNXM729132 [extracellular space] => MNXM1 [cytosol_12] + MNXM729132 [cytosol_12]
   Genes: HLV32_RS02770

7264. MNXR188385_e12
   H+ [extracellular space] + MNXM1103964 [cytosol_12] => Melibiose [extracellular space] + MNXM1 [cytosol_12]
   Genes: none (spontaneous)

7265. MNXR143249_e12
   2 MNXM739668 [cytosol_12] => Two linked disacharide pentapeptide murein units (uncrosslinked, middle of chain) [extracellular space] + 2 MNXM1 [cytosol_12] + 2 MNXM1137672 [cytosol_12]
   Genes: HLV32_RS03840 or HLV32_RS10780

7266. MNXR101950_e12
   Ammonium [extracellular space] => MNXM729302 [cytosol_12]
   Genes: HLV32_RS01955

7267. MNXR101950_e12_r
   MNXM729302 [cytosol_12] => Ammonium [extracellular space]

7268. MNXR101972_e12
   MNXM355 [extracellular space] => MNXM355 [cytosol_12]

7269. MNXR102872_e12
   H+ [extracellular space] + Phosphate [extracellular space] => MNXM1 [cytosol_12] + MNXM9 [cytosol_12]
   Genes: HLV32_RS05420

7270. MNXR102849_e12
   Sodium [extracellular space] + Phosphate [extracellular space] => MNXM9 [cytosol_12] + MNXM27 [cytosol_12]
   Genes: HLV32_RS00305 or HLV32_RS05310 or HLV32_RS08645

7271. MNXR101953_c12
   H+ [extracellular space] + Ammonium [extracellular space] => MNXM729302 [cytosol_12] + MNXM1 [cytosol_12]
   Genes: HLV32_RS11155

7272. MNXR102090_c12
   O2 [extracellular space] => MNXM735438 [cytosol_12]
   Genes: HLV40_RS13015 and HLV40_RS09675 or HLV40_RS01225

7273. export_MNXM735438_12
   MNXM735438 [cytosol_12] => O2 [extracellular space]

7274. MNXR98641_e12_r
   H2O [cytosol_12] => H2O [extracellular space]
   Genes: none (spontaneous)

7275. MNXR98640_c12_r
   Hydrogen peroxide [extracellular space] => MNXM732620 [cytosol_12]

7276. MNXR98640_c12
   MNXM732620 [cytosol_12] => Hydrogen peroxide [extracellular space]

7277. export_MNXM732620_12
   MNXM732620 [cytosol_12] => Hydrogen peroxide [extracellular space]

7278. export_MNXM962_12
   MNXM962 [cytosol_12] => MNXM962 [extracellular space]

7279. MNXR94676_e10
   1,2-Diacyl-sn-glycerol (ditetradecanoyl, n-C14:0) [extracellular space] => MNXM2902 [cytosol_10]

7280. MNXR94678_e10
   1,2-Diacyl-sn-glycerol (dihexadecanoyl, n-C16:0) [extracellular space] => MNXM3132 [cytosol_10]

7281. MNXR94743_e10
   MNXM5461 [extracellular space] => MNXM5461 [cytosol_10]

7282. MNXR94745_e10
   MNXM5490 [extracellular space] => MNXM5490 [cytosol_10]

7283. MNXR94747_e10
   MNXM5464 [extracellular space] => MNXM5464 [cytosol_10]

7284. MNXR94750_e10
   MNXM34808 [extracellular space] => MNXM34808 [cytosol_10]

7285. MNXR94751_e10
   2-Acyl-sn-glycero-3-phosphoethanolamine (n-C14:0) [extracellular space] => MNXM34809 [cytosol_10]

7286. MNXR94752_e10
   MNXM3447 [extracellular space] => MNXM3447 [cytosol_10]

7287. MNXR94753_e10
   2-Acyl-sn-glycero-3-phosphoethanolamine (n-C16:0) [extracellular space] => MNXM34810 [cytosol_10]

7288. MNXR94754_e10
   2-Acyl-sn-glycero-3-phosphoethanolamine (n-C16:1) [extracellular space] => MNXM3448 [cytosol_10]

7289. MNXR94755_e10
   2-Acyl-sn-glycero-3-phosphoethanolamine (n-C18:0) [extracellular space] => MNXM34811 [cytosol_10]

7290. MNXR94756_e10
   2-Acyl-sn-glycero-3-phosphoethanolamine (n-C18:1) [extracellular space] => MNXM3449 [cytosol_10]

7291. MNXR94769_e10
   2-Acyl-sn-glycero-3-phosphoglycerol (n-C18:0) [extracellular space] => MNXM729358 [cytosol_10]

7292. MNXR94770_e10
   2-Acyl-sn-glycero-3-phosphoglycerol (n-C18:1) [extracellular space] => MNXM3455 [cytosol_10]

7293. MNXR154366_e10
   Sodium [extracellular space] + MNXM1092518 [extracellular space] => MNXM27 [cytosol_10] + MNXM1092518 [cytosol_10]
   Genes: HLX51_08390 and HLX51_08400

7294. MNXR95381_e10
   MNXM1092518 [extracellular space] => MNXM1092518 [cytosol_10]
   Genes: HLX51_08390

7295. MNXR95446_e10
   H+ [extracellular space] + Adenine [extracellular space] => MNXM1 [cytosol_10] + MNXM168 [cytosol_10]
   Genes: HLX51_06680

7296. MNXR95937_e10
   H+ [extracellular space] + MNXM734859 [cytosol_10] => L-Arabinose [extracellular space] + MNXM1 [cytosol_10]
   Genes: HLX51_03660

7297. MNXR96071_e10
   Sodium [extracellular space] + MNXM739275 [cytosol_10] => Arsenite [extracellular space] + MNXM27 [cytosol_10]
   Genes: HLX51_11245

7298. MNXR155193_e10
   H2O [cytosol_10] + 4 MNXM1104702 [cytosol_10] => Cellulose (n=4 repeating units) [extracellular space] + 4 MNXM1 [cytosol_10] + 4 MNXM1102128 [cytosol_10]

7299. MNXR190818_e10
   H+ [extracellular space] + MNXM1103302 [extracellular space] => MNXM1 [cytosol_10] + MNXM1103302 [cytosol_10]

7300. MNXR96810_e10
   CO2 [extracellular space] => MNXM13 [cytosol_10]
   Genes: none (spontaneous)

7301. MNXR155349_e10
   H+ [extracellular space] + MNXM728947 [extracellular space] => MNXM1 [cytosol_10] + MNXM728947 [cytosol_10]
   Genes: HLX51_06950

7302. MNXR188127_e10
   H+ [extracellular space] + D-Glucuronate [extracellular space] => MNXM1 [cytosol_10] + MNXM1105765 [cytosol_10]
   Genes: HLX51_03625 and HLX51_03630

7303. MNXR98641_e10
   H2O [extracellular space] => H2O [cytosol_10]
   Genes: none (spontaneous)

7304. MNXR100622_e10
   H+ [extracellular space] + Hexanoate (n-C6:0) [extracellular space] => MNXM1 [cytosol_10] + MNXM1653 [cytosol_10]
   Genes: HLX51_03590

Subsystem: Transport